AGORA2 Streptococcus agalactiae BSU133: Inositol phosphate metabolism
Organism: Streptococcus agalactiae BSU133
6 reactions and 5 genes.

1. ATP:1D-Myo-Inositol-1, 3, 4, 6-Tetrakisphosphate 5-Phosphotransferase, EC 2.7.1.140
   ATP + myo-inositol 1,3,4,6-tetrakisphosphate(8-) → ADP + proton + myo-inositol 1,3,4,5,6-pentakisphosphate(10-)  (cytosol)
   Genes: WP_000604245.1 or SAG0103_RS117830

2. myo-Inositol-hexakisphosphate 6-phosphohydrolase
   Water + myo-inositol hexakisphosphate(12-) ⇌ myo-inositol 1,3,4,5,6-pentakisphosphate(10-) + hydrogenphosphate  (cytosol)
   Genes: SAG0103_RS113795

3. Myo-Inositol 1-Phosphatase, EC 3.1.3.25
   Water + 1D-myo-inositol 1-phosphate(2-) → myo-inositol + hydrogenphosphate  (cytosol)
   Genes: SAG0103_RS120135

4. Myo-Inositol 3-Phosphatase, EC 3.1.3.25
   Water + 1D-myo-inositol 3-phosphate(2-) → myo-inositol + hydrogenphosphate  (cytosol)
   Genes: SAG0103_RS120135

5. Myo-Inositol 4-Phosphatase, EC 3.1.3.25
   Water + 1D-myo-inositol 4-phosphate(2-) → myo-inositol + hydrogenphosphate  (cytosol)
   Genes: SAG0103_RS120135

6. ATP:1-phosphatidyl-1D-myo-inositol-4-phosphate 5-phosphotransferase
   ATP + 1-phosphatidyl-1D-myo-inositol 4-phosphate(3-) ⇌ ADP + proton + phosphatidylinositol 4,5-bisphosphate  (cytosol)
   Genes: QOR44_RS03075

Genes: WP_000604245.1, SAG0103_RS117830, SAG0103_RS120135, SAG0103_RS113795, QOR44_RS03075